De Novo Triacylglycerol Biosynthesis TG(20:1(11Z)/22:2(13Z,16Z)/22:5(4Z,7Z,10Z,13Z,16Z)) (SMP0067698, PW068708)

Organism: Mus musculus
Category: Metabolic

Description
A triglyceride (TG, triacylglycerol, TAG, or triacylglyceride) is an ester derived from glycerol and three fatty acids. Triglycerides are the main constituents of body fat in humans and other animals, as well as vegetable fat. They are also present in the blood to enable the bidirectional transference of adipose fat and blood glucose from the liver, and are a major component of human skin oils (Wikipedia). De novo biosynthesis of triglycerides is also known as the phosphatidic acid pathway, and it is mainly associated with the liver and adipose tissue. All membrane-localized enzymes are coloured dark green in the image. First, dihydroxyacetone phosphate (or glycerone phosphate) from glycolysis is used by the cytosolic enzyme glycerol-3-phosphate dehydrogenase [NAD(+)] to synthesize sn-glycerol 3-phosphate. Second, the mitochondrial outer membrane enzyme glycerol-3-phosphate acyltransferase esterifies an acyl-group to the sn-1 position of sn-glycerol 3-phosphate to form 1-acyl-sn-glycerol 3-phosphate (lysophosphatidic acid or LPA). The next three steps are localized to the endoplasmic reticulum membrane. The enzyme 1-acyl-sn-glycerol-3-phosphate acyltransferase converts LPA into phosphatidic acid (1,2-diacyl-sn-glycerol 3-phosphate) by esterifying an acyl-group to the sn-2 position of the glycerol backbone. Next, magnesium-dependent phosphatidate phosphatase catalyzes the conversion of phosphatidic acid into diacylglycerol. Last, the enzyme diacylglycerol O-acyltransferase synthesizes triacylglycerol from diacylglycerol and a fatty acyl-CoA.

Steps
1. NADH + Dihydroxyacetone phosphate + Hydrogen Ion => NAD + Glycerol 3-phosphate; catalyst: Glycerol-3-phosphate dehydrogenase [NAD(+)], cytoplasmic (Gpd1)
2. Gondoyl-CoA + Glycerol 3-phosphate => Coenzyme A + LPA(20:1(11Z)/0:0); catalyst: Glycerol-3-phosphate acyltransferase 1, mitochondrial (Gpam)
3. Transport: LPA(20:1(11Z)/0:0) [Mitochondrial Outer Membrane] => LPA(20:1(11Z)/0:0) [Endoplasmic Reticulum Membrane]
4. LPA(20:1(11Z)/0:0) + Docosadienoyl-CoA => Coenzyme A + PA(20:1(11Z)/22:2(13Z,16Z)); catalyst: 1-acyl-sn-glycerol-3-phosphate acyltransferase beta (Agpat2)
5. PA(20:1(11Z)/22:2(13Z,16Z)) + Water => DG(20:1(11Z)/22:2(13Z,16Z)/0:0) + Phosphate; catalyst: Phosphatidate phosphatase LPIN1 (Lpin1)
6. Osbondoyl-CoA + DG(20:1(11Z)/22:2(13Z,16Z)/0:0) => Coenzyme A + TG(20:1(11Z)/22:2(13Z,16Z)/22:5(4Z,7Z,10Z,13Z,16Z)); catalyst: Diacylglycerol O-acyltransferase 1 (Dgat1)

Linked pathways
Glycolysis via Dihydroxyacetone phosphate

Proteins
Diacylglycerol O-acyltransferase 1 (Dgat1, Q9Z2A7); Glycerol-3-phosphate acyltransferase 1, mitochondrial (Gpam, Q61586); Phosphatidate phosphatase LPIN1 (Lpin1, Q91ZP3); 1-acyl-sn-glycerol-3-phosphate acyltransferase beta (Agpat2, Q8K3K7); Glycerol-3-phosphate dehydrogenase [NAD(+)], cytoplasmic (Gpd1, P13707)

Metabolites
Coenzyme A; DG(20:1(11Z)/22:2(13Z,16Z)/0:0); Dihydroxyacetone phosphate; Docosadienoyl-CoA; Glycerol 3-phosphate; Gondoyl-CoA; Hydrogen Ion; LPA(20:1(11Z)/0:0); NAD; NADH; Osbondoyl-CoA; PA(20:1(11Z)/22:2(13Z,16Z)); Phosphate; TG(20:1(11Z)/22:2(13Z,16Z)/22:5(4Z,7Z,10Z,13Z,16Z)); Water